478749.18 (emmamglass/ProbioticsAndWomensHealth): Pentose phosphate pathway
Organism: Marvinbryantia formatexigens DSM 14469
17 reactions and 30 genes.
The model file names no subsystems; reactions are grouped by the subsystem or pathway that their identifiers have in BiGG, VMH, KEGG or MetaCyc, so a group may be only a fragment of its pathway.
Gene identifiers with a prefix, such as fpa:FPR_31660, appear to be sequence matches in KEGG and can belong to other species.

- 2-keto-3-deoxygluconate + ATP <=> 2-Dehydro-3-deoxy-D-galactonate 6-phosphate + ADP + H+ in the cytosol. ATP:2-dehydro-3-deoxy-D-gluconate 6-phosphotransferase (EC 2.7.1.45), encoded by fpa:FPR_31660 or eel:EUBELI_00912.
- 6-phospho-D-glucono-1-5-lactone + H2O <=> H+ + 6-Phospho-D-gluconate in the cytosol. 6-Phosphogluconolactonase (EC 3.1.1.31), encoded by byl:A4V09_12340 or scc:Spico_0154.
- GLCN + ATP <=> 6-Phospho-D-gluconate + ADP + H+ in the cytosol. Gluconokinase (EC 2.7.1.12), encoded by psj:PSJM300_09350.
- NADP + 6-Phospho-D-gluconate <=> NADPH + CO2 + D-Ribulose5-phosphate in the cytosol. Phosphogluconate Dehydrogenase (Decarboxylating) (EC 1.1.1.351, 1.1.1.44), encoded by snu:SPNA45_01674.
- ribose-5-phosphate <=> D-Ribulose5-phosphate in the cytosol. 5-phosphoribose isomerase (EC 5.3.1.6), encoded by pcay:FRD00_24375 or sde:Sde_0612 or acac:EYQ97_15130 or rum:CK1_36120.
- D-Ribulose5-phosphate <=> D-Xylulose5-phosphate in the cytosol. Erythrose-4-Phosphate Epimerase (EC 5.1.3.1), encoded by rho:RHOM_09980.
- D-Xylulose5-phosphate + alpha-D-Ribose 5-phosphate <=> Sedoheptulose7-phosphate + Glyceraldehyde3-phosphate in the cytosol. Transketolase (EC 2.2.1.1), encoded by apv:Apar_0129 or rto:RTO_02150 or bpro:PMF13cell1_00715.
- deoxyribose-5-phosphate <=> Acetaldehyde + Glyceraldehyde3-phosphate in the cytosol. 2-Deoxy-D-Ribose-5-Phosphate Acetaldehyde-Lyase (D-Glyceraldehyde-3-Phosphate-Forming) (EC 4.1.2.4), encoded by tid:Thein_0176 or anr:Ana3638_07630.
- 2-Keto-3-deoxy-6-phosphogluconate <=> Pyruvate + Glyceraldehyde3-phosphate in the cytosol. 2-Dehydro-3-Deoxy-D-Gluconate-6-Phosphate D-Glyceraldehyde-3-Phosphate-Lyase (EC 4.1.2.-, 4.1.2.14), encoded by bhan:CGC63_05470.
- D-Xylulose5-phosphate + D-Erythrose4-phosphate <=> Glyceraldehyde3-phosphate + 6-O-phosphonato-beta-D-fructofuranose in the cytosol. D-Fructose 6-phosphate:D-glyceraldehyde-3-phosphate glycolaldehyde transferase (EC 2.2.1.1), encoded by apv:Apar_0129 or rto:RTO_02150 or bpro:PMF13cell1_00715.
- D-Ribose + ATP <=> ribose-5-phosphate + ADP + H+ in the cytosol. Ribokinase (EC 2.7.1.15), encoded by ect:ECIAI39_4374 or mpd:MCP_2372 or mbj:KQ51_01759.
- ATP + ribose-5-phosphate <=> AMP + H+ + PRPP in the cytosol. 5-phosphoribose pyrophosphorylase (EC 2.7.6.1), encoded by blau:DQQ01_14095 or bpro:PMF13cell1_04300.
- ATP + Glycerate <=> ADP + H+ + 2-Phospho-D-glycerate in the cytosol. ATP:(R)-glycerate 2-phosphotransferase (EC 2.7.1.-, 2.7.1.165, 2.7.1.31), encoded by caer:CSV91_07250 or cbol:CGC65_04970.
- Ribose 1-phosphate <=> alpha-D-Ribose 5-phosphate in the cytosol. Phosphoglucomutase (EC 5.4.2.2, 5.4.2.7), encoded by glo:Glov_1605 or fpa:FPR_27610 or bhan:CGC63_14050 or cpy:Cphy_2261 or scou:SCORR_v1c07590.
- deoxyribose-1-phosphate <=> deoxyribose-5-phosphate in the cytosol. 2-Deoxy-D-ribose 1-phosphate 1,5-phosphomutase (EC 5.4.2.7), encoded by bhan:CGC63_14050.
- ADP + H+ + deoxyribose-5-phosphate <=> Thyminose + ATP in the cytosol. Deoxyribokinase (EC 2.7.1.15), encoded by ect:ECIAI39_4374 or mpd:MCP_2372 or mbj:KQ51_01759.
- Gluconolactone + H2O <=> GLCN + H+ in the cytosol. D-Glucono-1,5-lactone lactonohydrolase (EC 3.1.1.17), encoded by gmr:GmarT_39380.